Glycerol Metabolism (SMP0441353)

Organism: Mycoplasma pneumoniae M129
Category: Metabolite Pathway / Metabolic
Propagated by homology from SMP0000931

Description
Glycerol metabolism starts with glycerol is introduced into the cytoplasm through a glycerol channel GlpF Glycerol is then phosphorylated through an ATP mediated glycerol kinase resulting in a Glycerol 3-phosphate. This compound can also be obtained through a glycerophosphodiester reacting with water through a glycerophosphoryl diester phosphodiesterase or it can also be introduced into the cytoplasm through a glycerol-3-phosphate:phosphate antiporter. Glycerol 3-phosphate is then metabolized into a dihydroxyacetone phosphate in both aerobic or anaerobic conditions. In anaerobic conditions the metabolism is done through the reaction of glycerol 3-phosphate with a menaquinone mediated by a glycerol-3-phosphate dehydrogenase protein complex. In aerobic conditions, the metabolism is done through the reaction of glycerol 3-phosphate with ubiquinone mediated by a glycerol-3-phosphate dehydrogenase [NAD(P]+]. Dihydroxyacetone phosphate is then introduced into the fructose metabolism by turning a dihydroxyacetone into an isomer through a triosephosphate isomerase resulting in a D-glyceraldehyde 3-phosphate which in turn reacts with a phosphate through a NAD dependent Glyceraldehyde 3-phosphate dehydrogenase resulting in a glyceric acid 1,3-biphosphate. This compound is desphosphorylated by a phosphoglycerate kinase resulting in a 3-phosphoglyceric acid.This compound in turn can either react with a 2,3-bisphosphoglycerate-independent phosphoglycerate mutase or a 2,3-bisphosphoglycerate-independent phosphoglycerate mutase resulting in a 2-phospho-D-glyceric acid. This compound interacts with an enolase resulting in a phosphoenolpyruvic acid and water. Phosphoenolpyruvic acid can react either through a AMP driven phosphoenoylpyruvate synthase or a ADP driven pyruvate kinase protein complex resulting in a pyruvic acid. Pyruvic acid reacts with CoA through a NAD driven pyruvate dehydrogenase complex resulting in a carbon dioxide and a Acetyl-CoA which gets incorporated into the TCA cycle pathway.